One subsystem of NP_bin_48_pep (JianfengLiu1/Biohydrogen_GEMs_iMeta), a genome-scale metabolic model of an organism or community that the file does not name: 54 reactions and 18 genes.
The model file names no subsystems; reactions are grouped by the subsystem or pathway that their identifiers have in BiGG, VMH, KEGG or MetaCyc, so a group may be only a fragment of its pathway.

1. 1-hydroxy-2-methyl-2-(E)-butenyl 4-diphosphate reductase (dmpp), EC 1.17.1.2
   1-hydroxy-2-methyl-2-(E)-butenyl 4-diphosphate + H+ + Nicotinamide adenine dinucleotide - reduced => Dimethylallyl diphosphate + H2O + Nicotinamide adenine dinucleotide  (cytosol)
   Genes: NP_bin_48_GM000188
   MetaNetX MNXR97524

2. Dimethylallyltranstransferase, EC 2.5.1.1
   Dimethylallyl diphosphate + Isopentenyl diphosphate => Geranyl diphosphate + Diphosphate  (cytosol)
   Genes: NP_bin_48_GM000515
   Rhea 22408, 22409; KEGG R01658; MetaNetX MNXR97512

3. Geranyltranstransferase, EC 2.5.1.10
   Geranyl diphosphate + Isopentenyl diphosphate => Farnesyl diphosphate + Diphosphate  (cytosol)
   Genes: NP_bin_48_GM000515
   Rhea 19361, 19362; KEGG R02003; MetaNetX MNXR99634

4. Heme O synthase, EC 2.5.1.-
   Farnesyl diphosphate + H2O + Protoheme => Heme O C49H56FeN4O5 + Diphosphate  (cytosol)
   Rhea 28070, 28071; KEGG R07411; MetaNetX MNXR100596

5. Octaprenyl pyrophosphate synthase, EC 2.5.1.90
   Farnesyl diphosphate + 5 Isopentenyl diphosphate => All-trans-Octaprenyl diphosphate + 5 Diphosphate  (cytosol)
   Rhea 27798, 27799; KEGG R09248; MetaNetX MNXR102153

6. GDP diphosphokinase, EC 2.7.6.5
   ATP + GDP => AMP + H+ + Guanosine 3',5'-bis(diphosphate)  (cytosol)
   Genes: NP_bin_48_GM000264
   Rhea 28098, 28099; MetaNetX MNXR100088

7. Guanosine-3',5'-bis(diphosphate) 3'-diphosphatase, EC 3.1.7.2
   H2O + Guanosine 3',5'-bis(diphosphate) => GDP + Diphosphate  (cytosol)
   Genes: NP_bin_48_GM000264
   Rhea 14253, 14254; KEGG R00336; MetaNetX MNXR103109

8. GTP diphosphokinase, EC 2.7.6.5
   ATP + GTP => AMP + Guanosine 3'-diphosphate 5'-triphosphate + H+  (cytosol)
   Genes: NP_bin_48_GM000264
   Rhea 22088, 22089; KEGG R00429; MetaNetX MNXR100457

9. Guanosine 3'-diphosphate 5'-triphosphate 3'-diphosphatase, EC 3.1.7.2
   Guanosine 3'-diphosphate 5'-triphosphate + H2O => GTP + Diphosphate  (cytosol)
   Rhea 33055, 33056; MetaNetX MNXR100094

10. 1-hydroxy-2-methyl-2-(E)-butenyl 4-diphosphate reductase (ipdp), EC 1.17.1.2
   1-hydroxy-2-methyl-2-(E)-butenyl 4-diphosphate + H+ + Nicotinamide adenine dinucleotide - reduced => H2O + Isopentenyl diphosphate + Nicotinamide adenine dinucleotide  (cytosol)
   Genes: NP_bin_48_GM000188
   MetaNetX MNXR100874

11. Lipoate-ATP adenylate transferase, EC 2.7.7.63, 6.3.1.20
   ATP + Lipoate + H+ => Lipoyl-AMP + Diphosphate  (cytosol)
   Genes: NP_bin_48_GM000634
   Rhea 12913, 12914; KEGG R07770; MetaNetX MNXR101081

12. Lipoyl-adenylate protein ligase
   Lipoyl-AMP => AMP + Lipoate (protein bound)  (cytosol)
   Genes: NP_bin_48_GM000634
   MetaNetX MNXR101080

13. L threonine kinase, EC 2.7.1.177
   ATP + L-Threonine => ADP + H+ + L-Threonine O-3-phosphate  (cytosol)
   Genes: NP_bin_48_GM000333
   Rhea 33707, 33708; KEGG R06531; MetaNetX MNXR101251

14. NAD diphosphatase, EC 3.6.1.22, 3.6.1.9
   H2O + Nicotinamide adenine dinucleotide => AMP + 2 H+ + NMN  (cytosol)
   Genes: NP_bin_48_GM000503
   Rhea 11800, 11801; KEGG R00103; MetaNetX MNXR101861

15. NMN nucleosidase, EC 3.2.2.14
   H2O + NMN => H+ + Nicotinamide + Alpha-D-Ribose 5-phosphate  (cytosol)
   Genes: NP_bin_48_GM001005
   MetaNetX MNXR101971

16. NAD kinase, EC 2.7.1.23
   ATP + Nicotinamide adenine dinucleotide => ADP + H+ + Nicotinamide adenine dinucleotide phosphate  (cytosol)
   Genes: NP_bin_48_GM001098
   Rhea 18629, 18630; KEGG R00104; MetaNetX MNXR101882

17. NAD synthase (nh3), EC 6.3.1.5, 6.3.5.1
   ATP + Deamino-NAD+ + Ammonium => AMP + H+ + Nicotinamide adenine dinucleotide + Diphosphate  (cytosol)
   Genes: NP_bin_48_GM000245
   Rhea 21188, 21189; KEGG R00189; MetaNetX MNXR101897

18. Naphthoate synthase, EC 4.1.3.36
   O-Succinylbenzoyl-CoA => Coenzyme A + 1,4-Dihydroxy-2-naphthoate  (cytosol)
   Rhea 15525, 15526; KEGG R04150; MetaNetX MNXR102012

19. Pyridoxine kinase, EC 2.7.1.35
   ATP + Pyridoxine => ADP + H+ + Pyridoxine 5'-phosphate  (cytosol)
   Genes: NP_bin_48_GM000632
   Rhea 25108, 25109; KEGG R01909; MetaNetX MNXR103362

20. Pyridoxine 5'-phosphate oxidase (anaerboic
   Nicotinamide adenine dinucleotide + Pyridoxine 5'-phosphate => H+ + Nicotinamide adenine dinucleotide - reduced + Pyridoxal 5'-phosphate  (cytosol)
   MetaNetX MNXR102437

21. Pyridoxal 5-phosphate synthase, EC 4.3.3.6
   Glyceraldehyde 3-phosphate + L-Glutamine + D-Ribulose 5-phosphate <=> L-Glutamate + 3 H2O + H+ + Phosphate + Pyridoxal 5'-phosphate  (cytosol)
   KEGG R07456; MetaNetX MNXR103369

22. Dihydrofolate synthase, EC 6.3.2.12, 6.3.2.17
   Dihydropteroate + ATP + L-Glutamate => 7,8-Dihydrofolate + ADP + Phosphate  (cytosol)
   Rhea http://identifiers.org/rhea/23584,http://identifiers.org/rhea/23585,http://identifiers.org/rhea/23586,http://identifiers.org/rhea/23587

23. 4-aminobenzoate synthase, EC 4.1.3.38
   4-amino-4-deoxychorismate => 4-Aminobenzoate + H+ + Pyruvate  (cytosol)
   Rhea http://identifiers.org/rhea/16201,http://identifiers.org/rhea/16202,http://identifiers.org/rhea/16203,http://identifiers.org/rhea/16204

24. 1-deoxy-D-xylulose 5-phosphate synthase, EC 2.2.1.7
   Glyceraldehyde 3-phosphate + H+ + Pyruvate => CO2 + 1-deoxy-D-xylulose 5-phosphate  (cytosol)
   Rhea 12605, 12606; KEGG R05636; MetaNetX MNXR97831

25. 1-deoxy-D-xylulose reductoisomerase, EC 1.1.1.267
   1-deoxy-D-xylulose 5-phosphate + H+ + Nicotinamide adenine dinucleotide phosphate - reduced => 2-C-methyl-D-erythritol 4-phosphate + Nicotinamide adenine dinucleotide phosphate  (cytosol)
   Genes: NP_bin_48_GM001068
   Rhea 13717, 13718; KEGG R05688; MetaNetX MNXR97830

26. 2-C-methyl-D-erythritol 4-phosphate cytidylyltransferase, EC 2.7.7.60
   2-C-methyl-D-erythritol 4-phosphate + CTP + H+ => 4-(cytidine 5'-diphospho)-2-C-methyl-D-erythritol + Diphosphate  (cytosol)
   Genes: NP_bin_48_GM000183 or NP_bin_48_GM000561
   Rhea 13429, 13430; KEGG R05633; MetaNetX MNXR96807

27. 4-(cytidine 5'-diphospho)-2-C-methyl-D-erythritol kinase, EC 2.7.1.148
   4-(cytidine 5'-diphospho)-2-C-methyl-D-erythritol + ATP => 2-phospho-4-(cytidine 5'-diphospho)-2-C-methyl-D-erythritol + ADP + H+  (cytosol)
   Genes: NP_bin_48_GM000466
   Rhea 18437, 18438; KEGG R05634; MetaNetX MNXR96558

28. 2-C-methyl-D-erythritol 2,4-cyclodiphosphate synthase, EC 4.6.1.12
   2-phospho-4-(cytidine 5'-diphospho)-2-C-methyl-D-erythritol => 2-C-methyl-D-erythritol 2,4-cyclodiphosphate + CMP  (cytosol)
   Genes: NP_bin_48_GM000927
   Rhea 23864, 23865; KEGG R05637; MetaNetX MNXR101424

29. 4-amino-2-methyl-5-phosphomethylpyrimidine synthetase
   5-amino-1-(5-phospho-D-ribosyl)imidazole + H2O + Nicotinamide adenine dinucleotide => 2 Formate + 4-Amino-2-methyl-5-phosphomethylpyrimidine + 3 H+ + Nicotinamide adenine dinucleotide - reduced  (cytosol)

30. Phosphomethylpyrimidine kinase, EC 2.7.4.7
   4-Amino-2-methyl-5-phosphomethylpyrimidine + ATP => 2-Methyl-4-amino-5-hydroxymethylpyrimidine diphosphate + ADP  (cytosol)

31. Thiamine-phosphate diphosphorylase, EC 2.5.1.3
   2-Methyl-4-amino-5-hydroxymethylpyrimidine diphosphate + 4-Methyl-5-(2-phosphoethyl)-thiazole + H+ => Diphosphate + Thiamin monophosphate  (cytosol)
   Rhea http://identifiers.org/rhea/22328,http://identifiers.org/rhea/22329,http://identifiers.org/rhea/22330,http://identifiers.org/rhea/22331

32. Thiamine-phosphate kinase, EC 2.7.4.16
   ATP + Thiamin monophosphate => ADP + Thiamine diphosphate  (cytosol)
   Rhea 15913, 15914; KEGG R00617; MetaNetX MNXR104907

33. Thiamin pyrophosphatase, EC 3.6.1.-, 3.6.1.15
   H2O + Thiamine diphosphate => H+ + Phosphate + Thiamin monophosphate  (cytosol)
   Genes: NP_bin_48_GM000043
   Rhea 27998, 27999; KEGG R00615; MetaNetX MNXR104756

34. 3-methyl-2-oxobutanoate hydroxymethyltransferase, EC 2.1.2.11
   3-Methyl-2-oxobutanoate + H2O + 5,10-Methylenetetrahydrofolate => 2-Dehydropantoate + 5,6,7,8-Tetrahydrofolate  (cytosol)
   Rhea http://identifiers.org/rhea/11824,http://identifiers.org/rhea/11825,http://identifiers.org/rhea/11826,http://identifiers.org/rhea/11827

35. 2-dehydropantoate 2-reductase, EC 1.1.1.169
   2-Dehydropantoate + H+ + Nicotinamide adenine dinucleotide phosphate - reduced => (R)-Pantoate + Nicotinamide adenine dinucleotide phosphate  (cytosol)
   Rhea http://identifiers.org/rhea/16233,http://identifiers.org/rhea/16234,http://identifiers.org/rhea/16235,http://identifiers.org/rhea/16236

36. Phosphopantothenoylcysteine decarboxylase, EC 4.1.1.36
   N-((R)-4-Phosphopantothenoyl)-L-cysteine + H+ => Pantetheine 4'-phosphate + CO2  (cytosol)
   Rhea http://identifiers.org/rhea/16793,http://identifiers.org/rhea/16794,http://identifiers.org/rhea/16795,http://identifiers.org/rhea/16796

37. Aspartate 1-decarboxylase, EC 4.1.1.11, 4.1.1.15
   L-Aspartate + H+ => Beta-Alanine + CO2  (cytosol)
   Rhea http://identifiers.org/rhea/19497,http://identifiers.org/rhea/19498,http://identifiers.org/rhea/19499,http://identifiers.org/rhea/19500

38. GTP cyclohydrolase I, EC 3.5.4.16
   GTP + H2O => 2-Amino-4-hydroxy-6-(erythro-1,2,3-trihydroxypropyl)dihydropteridine triphosphate + Formate  (cytosol)
   Rhea http://identifiers.org/rhea/17473,http://identifiers.org/rhea/17474,http://identifiers.org/rhea/17475,http://identifiers.org/rhea/17476

39. L-aspartate oxidase, EC 1.5.99
   L-Aspartate + Fumarate => Iminoaspartate + Succinate  (cytosol)
   Rhea http://identifiers.org/rhea/30043,http://identifiers.org/rhea/30044,http://identifiers.org/rhea/30045,http://identifiers.org/rhea/30046

40. Quinolinate synthase, EC 2.5.1.72
   Iminoaspartate + Dihydroxyacetone phosphate => 2 H2O + Phosphate + Quinolinate  (cytosol)
   Rhea http://identifiers.org/rhea/25888,http://identifiers.org/rhea/25889,http://identifiers.org/rhea/25890,http://identifiers.org/rhea/25891

41. Nicotinate-nucleotide diphosphorylase (carboxylating), EC 2.4.2.19
   Quinolinate + 2 H+ + 5-Phospho-alpha-D-ribose 1-diphosphate => CO2 + Nicotinate D-ribonucleotide + Diphosphate  (cytosol)
   Rhea http://identifiers.org/rhea/12733,http://identifiers.org/rhea/12734,http://identifiers.org/rhea/12735,http://identifiers.org/rhea/12736

42. Chorismate pyruvate lyase, EC 4.1.3.40
   Chorismate => 4-Hydroxybenzoate + Pyruvate  (cytosol)

43. 3,4-Dihydroxy-2-butanone-4-phosphate synthase, EC 4.1.99.12
   D-Ribulose 5-phosphate => 3,4-dihydroxy-2-butanone 4-phosphate + Formate  (cytosol)

44. Riboflavin synthase, EC 2.5.1.78, 2.5.1.9
   4-(1-D-Ribitylamino)-5-aminouracil + 3,4-dihydroxy-2-butanone 4-phosphate => 6,7-Dimethyl-8-(1-D-ribityl)lumazine + 2 H2O + Phosphate  (cytosol)

45. Riboflavin synthase, EC 2.5.1.9
   2 6,7-Dimethyl-8-(1-D-ribityl)lumazine => 4-(1-D-Ribitylamino)-5-aminouracil + Riboflavin C17H20N4O6  (cytosol)

46. Riboflavin kinase, EC 2.7.1.26
   ATP + Riboflavin C17H20N4O6 => ADP + FMN C17H19N4O9P + H+  (cytosol)
   Rhea 14357, 14358; KEGG R00549; MetaNetX MNXR103429

47. FMN adenylyltransferase, EC 2.7.7.2
   ATP + FMN C17H19N4O9P + H+ => Flavin adenine dinucleotide oxidized + Diphosphate  (cytosol)
   Rhea 17237, 17238; KEGG R00161; MetaNetX MNXR95501

48. FMN reductase, EC 1.5.1.-, 1.5.1.38, 1.5.1.39
   FMN C17H19N4O9P + H+ + Nicotinamide adenine dinucleotide phosphate - reduced => Reduced FMN + Nicotinamide adenine dinucleotide phosphate  (cytosol)
   Genes: NP_bin_48_GM000286
   Rhea 21624, 21625; KEGG R05706; MetaNetX MNXR99597

49. GTP cyclohydrolase II (25drapp), EC 3.5.4.25
   GTP + 3 H2O => 2,5-Diamino-6-(ribosylamino)-4-(3H)-pyrimidinone 5'-phosphate + Formate + 2 H+ + Diphosphate  (cytosol)

50. Diaminohydroxyphosphoribosylaminopryrimidine deaminase (25drapp), EC 3.5.4.26
   2,5-Diamino-6-(ribosylamino)-4-(3H)-pyrimidinone 5'-phosphate + H2O + H+ => 5-Amino-6-(5'-phosphoribosylamino)uracil + Ammonium  (cytosol)

51. 5-amino-6-(5-phosphoribosylamino)uracil reductase, EC 1.1.1.193
   5-Amino-6-(5'-phosphoribosylamino)uracil + H+ + Nicotinamide adenine dinucleotide phosphate - reduced => 5-Amino-6-(5'-phosphoribitylamino)uracil + Nicotinamide adenine dinucleotide phosphate  (cytosol)

52. Pyrimidine phosphatase, EC 3.1.3.-, 3.1.3.104
   5-Amino-6-(5'-phosphoribitylamino)uracil + H2O => 4-(1-D-Ribitylamino)-5-aminouracil + Phosphate  (cytosol)

53. 4-Hydroxy-L-threonine kinase, EC 2.7.1
   4-Hydroxy-L-threonine + ATP => ADP + H+ + O-Phospho-4-hydroxy-L-threonine  (cytosol)
   Rhea 28787, 28788; MetaNetX MNXR95023

54. 4-Hydroxy-L-threonine synthase, EC 4.2.3.1
   H2O + O-Phospho-4-hydroxy-L-threonine => 4-Hydroxy-L-threonine + Phosphate  (cytosol)
   Genes: NP_bin_48_GM000793
   Rhea 30659, 30660; KEGG R05086; MetaNetX MNXR95024

Genes: NP_bin_48_GM000793, NP_bin_48_GM000466, NP_bin_48_GM000515, NP_bin_48_GM000188, NP_bin_48_GM001068, NP_bin_48_GM000286, NP_bin_48_GM000264, NP_bin_48_GM000634, NP_bin_48_GM000333, NP_bin_48_GM000927, NP_bin_48_GM000183, NP_bin_48_GM000561, NP_bin_48_GM000503, NP_bin_48_GM001098, NP_bin_48_GM000245, NP_bin_48_GM001005, NP_bin_48_GM000632, NP_bin_48_GM000043

Subsystem: Cofactor and Prosthetic Group Biosynthesis